One subsystem of YL27 (AGStecher/OMM12-Resource), a genome-scale metabolic model of an organism or community that the file does not name: 4 reactions and 1 gene.

1. AMP:diphosphate phospho-D-ribosyltransferase, EC 2.4.2.7
   PRPP + Adenine -> H+ + AMP + PPi  (cytosol)
   Genes: QQR08290_1

2. GMP:diphosphate 5-phospho-alpha-D-ribosyltransferase, EC 2.4.2.7
   PRPP + Guanine -> H+ + PPi + GMP  (cytosol)
   Genes: QQR08290_1

3. 1-(5'-Phosphoribosyl)-5-amino-4-imidazolecarboxamide:pyrophosphate phosphoribosyltransferase, EC 2.4.2.7
   PRPP + 5-Amino-4-imidazolecarboxyamide -> H+ + PPi + AICAR  (cytosol)
   Genes: QQR08290_1

4. adenine phosphoribosyltransferase, EC 2.4.2.7
   H+ + PPi + AICAR <-> PRPP + C04051  (cytosol)
   Genes: QQR08290_1

Subsystem: glyphosate degradation III